OptFlux repository model iLB1027_lipid: Reactions with no subsystem (part 2 of 2)
Organism: an organism that the file does not name
419 reactions and 309 genes.

reaction | equation | compartment | EC | gene rule | PMID
Adenosine deaminase | H+ + Deoxyadenosine + H2O => NH4+ + Deoxyinosine | cytoplasm | - | G_304556 | -
AMP-5"-nucleotidase | AMP + H2O => Phosphate + Adenosine | cytoplasm | - | G_305003 or G_304984 | -
Adenosine deaminase | H+ + H2O + Adenosine => Inosine + NH4+ | cytoplasm | - | G_304556 | -
Adenosine kinase | ATP + Adenosine => ADP + H+ + AMP | cytoplasm | - | G_311252 | -
Glutathione-disulfide reductase (NADP), mitochondria | NADPH + Glutathione disulfide, oxidized + H+ => 2 Glutathione, reduced + NADP+ | mitochondrion | - | G_310104 | -
Isopropyl-3-oxosuccinate degredation (spontaneous) | 3-Carboxy-4-methyl-2-oxopentanoate + H+ => 4-Methyl-2-oxopentanoate + CO2 | mitochondrion | - | - | -
Branched chain keto acid dehydrogenase; 3-methyl butanoyl-CoA forming | 4-Methyl-2-oxopentanoate + CoA + NAD+ => 3-Methylbutanoyl-CoA + NADH + CO2 | mitochondrion | - | ((G_309753 and G_310882) and G_305705) and G_305791 | -
Isovaleryl-CoA dehydrogenase | 3-Methylbutanoyl-CoA + FAD, oxidized => 3-Methylcrotonyl-CoA + FADH2, reduced | mitochondrion | - | G_308667 | -
Glutathione-disulfide reductase (NADP) | H+ + NADPH + Glutathione disulfide, oxidized => NADP+ + 2 Glutathione, reduced | cytoplasm | - | G_310104 | -
Glutathione-disulfide reductase (NADP), chloroplast | Glutathione disulfide, oxidized + H+ + NADPH => NADP+ + 2 Glutathione, reduced | chloroplast | - | G_310104 | -
NADPH-dependent thioredoxin reductase 3 | Thioredoxin disulfide, oxidized + H+ + NADPH => Thioredoxin, reduced + NADP+ | chloroplast | - | G_308566 | -
AMP deaminase | H+ + AMP + H2O => NH4+ + IMP | cytoplasm | - | G_301444 | -
enoyl-[acyl-carrier-protein] reductase (NADH) (n-C14:0) | H+ + (2E)-tetradecenoyl-[acyl-carrier protein] + NADH => Myristoyl-[acyl-carrier protein] (C14:0) + NAD+ | chloroplast | - | G_301328 | -
fatty-acyl-ACP hydrolase (n-C14:0) | Myristoyl-[acyl-carrier protein] (C14:0) + H2O => Tetradecanoate (C14:0) + H+ + Acyl-carrier protein | chloroplast | - | G_309713 | -
Mevalonate kinase | (R)-Mevalonate + ATP => ADP + H+ + (R)-5-Phosphomevalonate | cytoplasm | - | G_310900 | -
ATP:UDP phosphotransferase | ATP + UDP => ADP + UTP | cytoplasm | - | G_306883 or G_310484 | -
UTP phosphohydrolase | UTP + H2O => H+ + UDP + Phosphate | cytoplasm | - | G_311712 or G_311791 | -
UTP:ammonia ligase (ADP-forming) | ATP + UTP + NH4+ => ADP + 2 H+ + Phosphate + CTP | cytoplasm | - | G_307308 | -
CTP: phosphatidylcholine cytidylyltransferase | H+ + CTP + Choline phosphate => Diphosphate + CDP-choline | cytoplasm | - | G_307727 | -
CTP phosphohydrolase | H2O + CTP => H+ + Phosphate + CDP | cytoplasm | - | G_311712 or G_311791 | -
ATP:CDP phosphotransferase | ATP + CDP => ADP + CTP | cytoplasm | - | G_306883 or G_310484 | -
Biomass component: RNA | 0.7997 ATP + 0.7997 UTP + 0.7612 GTP + 0.7612 CTP => Biomass: RNA + 3.1217 Diphosphate | cytoplasm | - | - | -
2'-Deoxycytidine diphosphate:oxidized-thioredoxin 2'-oxidoreductase | CDP + Thioredoxin, reduced => Thioredoxin disulfide, oxidized + dCDP + H2O | cytoplasm | - | (G_300705 and G_300818) and G_308782 | -
Thioredoxin-disulfide reductase | Thioredoxin disulfide, oxidized + H+ + NADPH => NADP+ + Thioredoxin, reduced | cytoplasm | - | G_306448 | -
2'-Deoxyadenosine 5'-diphosphate:oxidized-thioredoxin 2'-oxidoreductase | ADP + Thioredoxin, reduced => Thioredoxin disulfide, oxidized + dADP + H2O | cytoplasm | - | (G_300705 and G_300818) and G_308782 | -
Nucleoside-diphosphate kinase | ATP + dADP => ADP + dATP | cytoplasm | - | G_310484 or G_306883 | -
2'-Deoxyguanosine 5'-diphosphate:oxidized-thioredoxin 2'-oxidoreductase | GDP + Thioredoxin, reduced => Thioredoxin disulfide, oxidized + dGDP + H2O | cytoplasm | - | (G_300705 and G_300818) and G_308782 | -
ATP:dGDP phosphotransferase | ATP + dGDP => ADP + dGTP | cytoplasm | - | G_310484 or G_306883 | -
2"-Deoxyguanosine 5"-triphosphate diphosphohydrolase | dGTP + H2O => H+ + Diphosphate + dGMP | cytoplasm | - | G_309324 | -
2"-Deoxyguanosine 5"-monophosphate phosphohydrolase | dGMP + H2O <=> Phosphate + Deoxyguanosine | cytoplasm | - | G_305003 or G_304984 | -
ATP:dGMP phosphotransferase | ATP + dGMP => ADP + dGDP | cytoplasm | - | G_307803 or G_301648 | -
CDP phosphohydrolase | CDP + H2O => CMP + H+ + Phosphate | cytoplasm | - | G_311712 or G_311791 | -
UTP pyrophosphohydrolase | UTP + H2O => H+ + Diphosphate + UMP | cytoplasm | - | G_309324 | -
Uridine 5"-monophosphate phosphohydrolase | H2O + UMP => Uridine + Phosphate | cytoplasm | - | G_305003 | -
GTP:uridine 5"-phosphotransferase | Uridine + GTP => H+ + GDP + UMP | cytoplasm | - | G_305534 | -
ITP:uridine 5"-phosphotransferase | ITP + Uridine => H+ + IDP + UMP | cytoplasm | - | G_305534 | -
ATP:IDP phosphotransferase | ATP + IDP => ITP + ADP | cytoplasm | - | G_310484 or G_306883 | -
Inosine 5"-triphosphate pyrophosphohydrolase | ITP + H2O => H+ + Diphosphate + IMP | cytoplasm | - | G_309324 | -
ITP-apyrase | H+ + IDP + Phosphate => ITP + H2O | cytoplasm | - | G_304114 | -
ATP:uridine 5"-phosphotransferase | ATP + Uridine => ADP + H+ + UMP | cytoplasm | - | G_305534 | -
UTP:alpha-D-glucose-1-phosphate uridylyltransferase | H+ + D-Glucose 1-phosphate + UTP => Diphosphate + UDP-glucose | cytoplasm | - | G_303943 | -
Biomass component: Carbohydrates | 0.4968 UDP-beta-L-rhamnose + 0.2126 UDP-L-arabinose + 0.1256 GDP-mannose-2-sulfate + 0.9697 UDP-alpha-D-galactose + 0.5039 UDP-D-xylose + 0.3533 UDP-glucuronate + 1.8039 UDP-glucose + 0.2729 GDP-L-fucose + 1.548 GDP-mannose => 6.2866 H+ + 4.3401 UDP + 1.9465 GDP + biomass: carbohydrates | cytoplasm | - | - | -
UDP-galactose 4-epimerase | UDP-glucose <=> UDP-alpha-D-galactose | cytoplasm | - | G_308013 | -
Monogalactosyldiacylglycerol synthase(16:0/16:0) | UDP-alpha-D-galactose + 1,2-Diacyl-sn-glycerol(16:0/16:0) => H+ + UDP + 1,2-Diacyl-3-O-galactosyl-sn-glycerol(16:0/16:0) | cytoplasm | - | G_309038 | -
UDP-glucose 6-dehydrogenase | 2 NAD+ + UDP-glucose + H2O => 3 H+ + 2 NADH + UDP-glucuronate | cytoplasm | - | G_307588 | -
Phosphatidate phosphatase(18:2(9Z,12Z)/18:2(9Z,12Z)) | 1-9,12-octadecadienoyl-2-9,12-octadecadienoyl-sn-glycerol-3-phosphate + H2O => 1,2-Diacyl-sn-glycerol(18:2(9Z,12Z)/18:2(9Z,12Z)) + Phosphate | cytoplasm | - | (G_309510 or G_302974) or G_311170 | -
very long-chain acyl-CoA synthetase (24:0) | ATP + Tetracosanoate (C24:0) + CoA => AMP + Diphosphate + Tetracosanoyl-CoA | cytoplasm | - | G_310127 or G_301842 | -
S-adenosylmethioninamine:spermidine 3-aminopropyltransferase | S-Adenosylmethioninamine + Spermidine => H+ + 5'-Methylthioadenosine + Spermine | cytoplasm | - | G_309404 or G_308399 | -
Cytosine deaminase | H+ + H2O + Cytosine => Uracil + NH4+ | cytoplasm | - | G_301530 | -
2-dehydropantoate 2-reductase | 2-Dehydropantoate + NADPH + H+ <=> (R)-Pantoate + NADP+ | mitochondrion | - | G_311089 | -
Phenylalanine-tRNA ligase, mitochondrial | tRNA(Phe) + L-Phenylalanine + ATP => AMP + L-Phenylalanyl-tRNA(Phe) + Diphosphate | mitochondrion | - | G_311876 | -
UDP phosphohydrolase | UDP + H2O => H+ + Phosphate + UMP | cytoplasm | - | G_311712 or G_311791 | -
long-chain acyl-CoA synthetase (18:2(9Z)(12Z)) | ATP + (9Z,12Z)-octadecadienoate + CoA => AMP + Diphosphate + (9Z,12Z)-octadecadienoyl-CoA | cytoplasm | - | G_310127 or G_301842 | -
UDP-xylose 4-epimerase | UDP-D-xylose <=> UDP-L-arabinose | cytoplasm | - | G_308013 | -
enoyl-[acyl-carrier-protein] reductase (NADH) (n-C4:0) | (2E)-butenoyl-[acyl-carrier protein] + H+ + NADH => Butyryl-[acyl-carrier protein] + NAD+ | chloroplast | - | G_301328 | -
ADP phosphohydrolase | ADP + H2O => H+ + AMP + Phosphate | cytoplasm | - | G_304114 | -
N6-(1,2-dicarboxyethyl)AMP AMP-lyase (fumarate-forming) | N6-(1,2-Dicarboxyethyl)-AMP => AMP + Fumarate | cytoplasm | - | G_307484 | -
ATP:CMP phosphotransferase | CMP + ATP => ADP + CDP | cytoplasm | - | G_306186 | -
Nucleoside-triphosphate diphosphatase (GTP) | GTP + H2O => H+ + GMP + Diphosphate | cytoplasm | - | G_309324 | -
O-acetyl-L-homoserine acetate-lyase | Hydrogen sulfide + O-Acetyl-L-homoserine => L-Homocysteine + Acetate | cytoplasm | - | G_300089 | -
Betaine-aldehyde dehydrogenase (NAD+) | NAD+ + Betaine aldehyde + H2O => 2 H+ + NADH + Betaine | cytoplasm | - | G_306908 | -
Enoyl-CoA hydratase (6:1)(2E) | H2O + (2E)-hexenoyl-CoA => 3-hydroxyhexanoyl-CoA | mitochondrion | - | G_307969 or G_309435 | -
3-hydroxacyl-CoA dehydrogenase (6:0) | NAD+ + 3-hydroxyhexanoyl-CoA => NADH + 3-oxo-hexanoyl-CoA + H+ | mitochondrion | - | (G_307969 or G_300949) or G_307814 | -
Beta-ketoacyl CoA thiolase (6:0) | CoA + 3-oxo-hexanoyl-CoA => Acetyl-CoA + Butanoyl-CoA | mitochondrion | - | G_302239 or G_306012 | -
Butanoyl-CoA dehydrogenase | FAD, oxidized + Butanoyl-CoA => FADH2, reduced + (2E)-butenoyl-CoA (Crotonyl-CoA) | mitochondrion | - | G_311943 | -
(S)-3-hydroxybutanoyl-CoA hydro-lyase (4:0) | H2O + (2E)-butenoyl-CoA (Crotonyl-CoA) => 3-hydroxybutanoyl-CoA | mitochondrion | - | G_307969 or G_309435 | -
3-hydroxbutanoyl-CoA dehydrogenase (4:0) | 3-hydroxybutanoyl-CoA + NAD+ => Acetoacetyl-CoA + NADH + H+ | mitochondrion | - | G_300949 or G_307814 | -
Biomass component: Chlorophylls and pigments | 0.0116 Diadinoxanthin + 0.6267 Chlorophyll a + 0.1033 Chlorophyll c2 + 0.4821 Fucoxanthin + 0.047 Chlorophyll c1 + 0.0461 beta-Carotene => biomass: chlorophylls and pigments | chloroplast | - | - | -
Geranyl pyrophosphate synthase | Isopentenyl diphosphate + Dimethylallyl diphosphate => Diphosphate + Geranyl diphosphate | cytoplasm | - | G_300306 or G_300306 | -
Farnesyl pyrophosphate synthase | Isopentenyl diphosphate + Geranyl diphosphate => Diphosphate + trans,trans-Farnesyl diphosphate | cytoplasm | - | G_300306 or G_300306 | -
Geranylgeranyl diphosphate synthase | Isopentenyl diphosphate + trans,trans-Farnesyl diphosphate => Diphosphate + Geranylgeranyl diphosphate | cytoplasm | - | G_300306 or G_300306 | -
Protoheme IX farnesyltransferase | trans,trans-Farnesyl diphosphate + H2O + Heme <=> Diphosphate + Heme O | cytoplasm | - | G_307520 | -
Sphingolipid long chain base phosphohydrolase (sphingosine) | Sphingosine 1-phosphate + H2O => Phosphate + Sphingosine | cytoplasm | - | G_309510 or G_311170 | -
Pyruvate dehydrogenase E3 reaction | Dihydrolipoamide + NAD+ <=> Lipoamide + H+ + NADH | chloroplast | - | G_302929 | -
Glycerol-3-galactose galactohydrolase | 3-beta-D-Galactosyl-sn-glycerol + H2O => Glycerol + D-Galactose | cytoplasm | - | G_303899 | -
ATP:dAMP phosphotransferase | dAMP + ATP => ADP + dADP | cytoplasm | - | (G_310126 or G_308466) or G_302480 | -
Cytidine-5"-monophosphate phosphohydrolase | CMP + H2O => Phosphate + Cytidine | cytoplasm | - | G_305003 | -
GTP:cytidine 5"-phosphotransferase | Cytidine + GTP => CMP + H+ + GDP | cytoplasm | - | G_305534 | -
ATP:cytidine 5"-phosphotransferase | ATP + Cytidine => CMP + ADP + H+ | cytoplasm | - | G_305534 | -
enoyl-[acyl-carrier-protein] reductase (NADH) (n-C16:0) | H+ + (2E)-hexadecenoyl-[acyl-carrier protein] + NADH => Palmitoy-[acyl-carrier protein] (C16:0) + NAD+ | chloroplast | - | G_301328 | -
1-Hexadecanoyl-sn-glycerol-3-phosphate O-acyltransferase (16:0) (ACP Substrate) | Palmitoy-[acyl-carrier protein] (C16:0) + 1-Hexadecanoyl-sn-glycerol-3-phosphate => 1-hexadecanoyl-2-hexadecanoyl-sn-glycerol-3-phosphate + Acyl-carrier protein | chloroplast | - | G_310014 | -
Phosphatidate phosphatase (16:0/16:0) | 1-hexadecanoyl-2-hexadecanoyl-sn-glycerol-3-phosphate + H2O => 1,2-Diacyl-sn-glycerol(16:0/16:0) + Phosphate | chloroplast | - | G_304892 | -
Glycolate oxidase | Oxygen + Glycolate => Glyoxylate + Hydrogen peroxide | peroxisome | - | G_308830 | -
Sphinganine-1-phosphate palmitaldehyde-lyase | Sphinganine 1-phosphate => Ethanolamine phosphate + Hexadecanal | cytoplasm | - | G_305090 | -
Aldehyde dehydrogenase (hexadecanal) | NAD+ + H2O + Hexadecanal => Hexadecanoate (C16:0) + 2 H+ + NADH | cytoplasm | - | G_301160 | -
long-chain acyl-CoA synthetase (16:0) | Hexadecanoate (C16:0) + ATP + CoA => AMP + Diphosphate + Palmitoyl-CoA (C16:0) | cytoplasm | - | G_310127 or G_301842 | -
1-9-Octadecenoyl-sn-glycerol-3-phosphate O-acyltransferase (C16:0) (CoA Substrate) | Palmitoyl-CoA (C16:0) + 1-9-Octadecenoyl-sn-glycerol-3-phosphate => 1-9-octadecenoyl-2-hexadecanoyl-sn-glycerol-3-phosphate + CoA | cytoplasm | - | G_302778 or G_302917 | -
2-methyl-6-phytyl-1,4-benzoquinol C3-methyltransferase | S-Adenosyl-L-methionine + 2-Methyl-6-phytylquinol => H+ + S-Adenosyl-L-homocysteine + 2,3-Dimethyl-5-phytylquinol | chloroplast | - | G_307665 | -
Gamma-tocopherol cyclase | 2,3-Dimethyl-5-phytylquinol => gamma-Tocopherol | chloroplast | - | G_306194 | -
long-chain acyl-CoA synthetase (18:3(6Z)(9Z)(12Z)) | ATP + CoA + (6Z,9Z,12Z)-octadecatrienoic acid => AMP + Diphosphate + (6Z,9Z,12Z)-octadecatrienoyl-CoA | cytoplasm | - | G_310127 or G_301842 | -
Delta 6 elongase (di-homo-gamma-linolenic acid forming) | 3 H+ + (6Z,9Z,12Z)-octadecatrienoyl-CoA + 2 NADPH + Malonyl-CoA => 2 NADP+ + (8Z,11Z,14Z)-eicosatrienoyl-CoA + CO2 + H2O + CoA | cytoplasm | - | G_306647 or G_304051 | -
3-dehydroquinate dehydratase | 3-Dehydroquinate => 3-Dehydroshikimate + H2O | chloroplast | - | G_310050 | -
5-dehydroshikimate reductase | 3-Dehydroshikimate + H+ + NADPH <=> Shikimate + NADP+ | chloroplast | - | G_310050 | -
shikimate kinase | Shikimate + ATP => Shikimate 5-phosphate + H+ + ADP | chloroplast | - | G_301011 | -
Glucokinase | ATP + D-Glucose => ADP + H+ + D-Glucose 6-phosphate | cytoplasm | - | G_304809 | -
2-oxoadipate dehydrogenase | CoA + NAD+ + 2-Oxoadipate => Glutaryl-CoA + NADH + CO2 | mitochondrion | - | G_300421 and G_305180 | -
Phosphatidate phosphatase (18:1(9Z)/18:1(9Z)) | 1-9-octadecenoyl-2-9-octadecenoyl-sn-glycerol-3-phosphate + H2O => 1,2-Diacyl-sn-glycerol(18:1(9Z)/18:1(9Z)) + Phosphate | cytoplasm | - | (G_309510 or G_302974) or G_311170 | -
Branched chain keto acid dehydrogenase; 2-methyl butanoyl-CoA forming | (S)-3-Methyl-2-oxopentanoic acid + CoA + NAD+ => (S)-2-Methylbutanoyl-CoA + NADH + CO2 | mitochondrion | - | ((G_309753 and G_310882) and G_305705) and G_305791 | -
2-methylbutyryl-CoA dehydrogenase | (S)-2-Methylbutanoyl-CoA + FAD, oxidized => 2-Methylbut-2-enoyl-CoA + FADH2, reduced | mitochondrion | - | G_311943 | -
2-Methylbut-2-enoyl-CoA hydratase | 2-Methylbut-2-enoyl-CoA + H2O <=> (2S,3S)-3-Hydroxy-2-methylbutanoyl-CoA | mitochondrion | - | G_309435 | -
3-hydroxy-2-methylbutanoyl-CoA:NAD+ oxidoreductase | (2S,3S)-3-Hydroxy-2-methylbutanoyl-CoA + NAD+ <=> NADH + 2-Methyl-3-acetoacetyl-CoA + H+ | mitochondrion | - | G_307814 or G_300949 | -
Acetyl-CoA C-acyltransferase | 2-Methyl-3-acetoacetyl-CoA + CoA => Propanoyl-CoA + Acetyl-CoA | mitochondrion | - | G_306012 | -
Prephenate:NAD+ oxidoreductase(decarboxylating) | NAD+ + Prephenate => CO2 + NADH + 3-(4-Hydroxyphenyl)pyruvate | cytoplasm | - | - | -
Agmatine deiminase | Agmatine + H2O => N-Carbamoylputrescine + NH4+ | cytoplasm | - | G_300111 | -
Inorganic pyrophosphatase, mitochondria | H2O + Diphosphate => 2 Phosphate + H+ | mitochondrion | - | G_307498 | -
phosphoglycerate mutase, mitochondria | 3-Phospho-D-glycerate <=> 2-Phospho-D-glycerate | mitochondrion | - | G_303596 or G_309379 | -
phosphoglycerate mutase, cytoplasm | 3-Phospho-D-glycerate <=> 2-Phospho-D-glycerate | cytoplasm | - | G_307024 | -
Tyrosine-tRNA ligase, mitochondria | L-Tyrosine + ATP + tRNA(Tyr) => AMP + L-Tyrosyl-tRNA(Tyr) + Diphosphate | mitochondrion | - | G_Phatr_27323 | -
Thiamine diphosphate-phosphokinase | Thiamin diphosphate + ATP => ADP + Thiamin triphosphate | cytoplasm | - | G_312056 | -
Enoyl-CoA hydratase (14:1)(2E) | H2O + (2E)-tetradecenoyl-CoA => 3-hydroxytetradecanoyl-CoA | mitochondrion | - | G_307969 or G_309435 | -
3-hydroxacyl-CoA dehydrogenase (14:0) | NAD+ + 3-hydroxytetradecanoyl-CoA => 3-oxo-tetradecanoyl-CoA + NADH + H+ | mitochondrion | - | (G_307969 or G_300949) or G_307814 | -
Beta-ketoacyl CoA thiolase (14:0) | 3-oxo-tetradecanoyl-CoA + CoA => Dodecanoyl-CoA (C12:0) + Acetyl-CoA | mitochondrion | - | G_302239 or G_306012 | -
Enoyl-CoA hydratase (16:1)(2E) | (2E)-hexadecenoyl-CoA + H2O => 3-hydroxyhexadecanoyl-CoA | mitochondrion | - | G_307969 or G_309435 | -
3-hydroxacyl-CoA dehydrogenase (16:0) | 3-hydroxyhexadecanoyl-CoA + NAD+ => 3-oxo-hexadecanoyl-CoA + NADH + H+ | mitochondrion | - | (G_307969 or G_300949) or G_307814 | -
Beta-ketoacyl CoA thiolase (16:0) | 3-oxo-hexadecanoyl-CoA + CoA => Acetyl-CoA + Tetradecanoyl-CoA (C14:0) | mitochondrion | - | G_302239 or G_306012 | -
Biomass component: Triacylglycerides (TAGs) | 1.0516 Triacylglycerol (20:5(5Z,8Z,11Z,14Z,17Z)/20:5(5Z,8Z,11Z,14Z,17Z)/20:5(5Z,8Z,11Z,14Z,17Z)) + 0.00727693 Triacylglycerol (16:1(9Z)/16:1(9Z)/16:1(9Z)) => Biomass: Triacylglycerides | cytoplasm | - | - | -
5-methyltetrahydrofolate:NADP+ oxidoreductase | H+ + NADPH + 5,10-Methylenetetrahydrofolate => NADP+ + 5-Methyltetrahydrofolate | cytoplasm | - | G_310438 or G_301061 | -
enoyl-[acyl-carrier-protein] reductase (NADH) (n-C18:0) | (2E)-octadecenoyl-[acyl-carrier protein] + H+ + NADH => Octadecanoyl-[acyl-carrier protein] (C18:0) + NAD+ | chloroplast | - | G_301328 | -
Sphingolipid long chain base phosphohydrolase (sphinganine) | Sphinganine 1-phosphate + H2O => Sphinganine + Phosphate | cytoplasm | - | G_309510 or G_311170 | -
long-chain acyl-CoA synthetase (18:4(6Z,9Z,12Z,15Z)) | ATP + (6Z,9Z,12Z,15Z)-octadecatetraenoate + CoA => AMP + Diphosphate + (6Z,9Z,12Z,15Z)-octadecatetraenoyl-CoA | cytoplasm | - | G_310127 or G_301842 | -
Isocitrate dehydrogenase | NAD+ + Isocitrate => NADH + 2-Oxoglutarate + CO2 | mitochondrion | - | G_302582 or G_307816 | -
GTP:Pyruvate 2-O-phosphotransferase | H+ + Phosphoenolpyruvate + GDP => GTP + Pyruvate | cytoplasm | - | (G_301920 or G_311084) or G_300925 | -
Lycopene cyclase (gamma-carotene producing) | gamma-Carotene <=> Lycopene | chloroplast | - | G_300741 | -
Dihydrofolate:NAD+ oxidoreductase | H+ + NADH + Folate => NAD+ + 7,8-Dihydrofolate | cytoplasm | - | G_310971 or G_300412 | -
Carbonic anhydrase, mitochondrial | Bicarbonate + H+ <=> H2O + CO2 | mitochondrion | - | G_311877 or G_306371 | -
Carbonic anhydrase, chloroplast | H+ + Bicarbonate <=> CO2 + H2O | chloroplast | - | (((((G_303871 or G_311660) or G_300968) or G_306874) or G_311919) or G_303635) or G_304857 | -
5-methyltetrahydrofolate:NAD+ oxidoreductase | H+ + NADH + 5,10-Methylenetetrahydrofolate => NAD+ + 5-Methyltetrahydrofolate | cytoplasm | - | G_310438 or G_301061 | -
long-chain acyl-CoA synthetase (20:4(5Z,8Z,11Z,14Z)) | ATP + CoA + (5Z,8Z,11Z,14Z)-eicosatetraenoic acid => AMP + Diphosphate + (5Z,8Z,11Z,14Z)-eicosatetraenoyl-CoA | cytoplasm | - | G_310127 or G_301842 | -
Delta-3(Z)-Delta-2(E)-enoyl-CoA isomerase (12:1(3Z)) | (3Z)-dodecenoyl-CoA => (2E)-dodecenoyl-CoA | mitochondrion | - | G_301332 | -
Enoyl-CoA hydratase (12:1)(2E) | (2E)-dodecenoyl-CoA + H2O => 3-hydroxydodecanoyl-CoA | mitochondrion | - | G_307969 or G_309435 | -
3-hydroxacyl-CoA dehydrogenase (12:0) | 3-hydroxydodecanoyl-CoA + NAD+ => 3-oxo-dodecanoyl-CoA + NADH + H+ | mitochondrion | - | (G_307969 or G_300949) or G_307814 | -
Beta-ketoacyl CoA thiolase (12:0) | 3-oxo-dodecanoyl-CoA + CoA => Decanoyl-CoA + Acetyl-CoA | mitochondrion | - | G_302239 or G_306012 | -
Monogalactosyldiacylglycerol synthase(18:1(9Z)/16:1(9Z)) | 1,2-Diacyl-sn-glycerol(18:1(9Z)/16:1(9Z)) + UDP-alpha-D-galactose => 1,2-Diacyl-3-O-galactosyl-sn-glycerol(18:1(9Z)/16:1(9Z)) + H+ + UDP | chloroplast | - | (G_304454 or G_301435) or G_309038 | -
L-tryptophan indole-lyase (deaminating) | L-Tryptophan + H2O => Indole + NH4+ + Pyruvate | cytoplasm | - | G_307160 | -
Adenosine phosphosulfate kinase | ATP + Adenylyl sulfate => 3-Phosphoadenylyl sulfate + H+ + ADP | chloroplast | - | G_307112 | -
Biomass component: Membrane lipids | 0.0749708 Phosphatidylglycerol(16:0/16:1(3E)) [chloroplast] + 0.0749708 Digalactosyl-diacylglycerol(16:1(9Z)/16:1(9Z)) [chloroplast] + 0.00225867 Phosphatidylcholine(14:0/14:0) [cytoplasm] + 0.0949621 1,2-Diacyl-3-O-galactosyl-sn-glycerol(20:5(5Z,8Z,11Z,14Z,17Z)/16:4(6Z,9Z,12Z,15Z)) [chloroplast] + 0.165856 1,2-Diacyl-3-O-galactosyl-sn-glycerol(14:0/16:3(6Z,9Z,12Z)) [chloroplast] + 0.134885 Sulfoquinovosyl diacylglycerol(16:0/16:0) [chloroplast] + 0.0627029 Diacylglyceryl-N,N,N-trimethyl-beta-alanine (20:5(5Z,8Z,11Z,14Z,17Z)/20:5(5Z,8Z,11Z,14Z,17Z)) [cytoplasm] + 0.0209475 Phosphatidylcholine(18:2(9Z,12Z)/18:2(9Z,12Z)) [cytoplasm] + 0.0164595 Phosphatidylethanolamine(20:5(5Z,8Z,11Z,14Z,17Z)/20:5(5Z,8Z,11Z,14Z,17Z)) [cytoplasm] + 0.012268 2-O-acyl-sulfoquinovosyl diacylglycerol(20:5(5Z,8Z,11Z,14Z,17Z)/16:0/2-O-20:5(5Z,8Z,11Z,14Z,17Z)) [chloroplast] + 0.0135288 Phosphatidylethanolamine(16:1(9Z)/16:1(9Z)) [cytoplasm] + 0.0530671 Sulfoquinovosyl diacylglycerol(16:1(9Z)/24:0) [cytoplasm] + 0.0655852 Sulfoquinovosyl diacylglycerol(16:1(9Z)/16:1(9Z)) [chloroplast] + 0.233769 1,2-Diacyl-3-O-galactosyl-sn-glycerol(16:1(9Z)/16:1(9Z)) [chloroplast] + 0.0301369 Phosphatidylcholine(20:5(5Z,8Z,11Z,14Z,17Z)/20:5(5Z,8Z,11Z,14Z,17Z)) [cytoplasm] + 0.0209475 Phosphatidylcholine(18:1(9Z)/18:1(9Z)) [cytoplasm] + 0.108927 Phosphatidylcholine (20:5(5Z,8Z,11Z,14Z,17Z)/16:2(9Z,12Z)) [cytoplasm] + 0.0368039 phosphatidylinositol(16:1(9Z)/16:0) [cytoplasm] + 0.033516 Phosphatidylcholine(22:6(4Z,7Z,10Z,13Z,16Z,19Z)/22:6(4Z,7Z,10Z,13Z,16Z,19Z)) [cytoplasm] + 0.0436194 1,2-Diacyl-sn-glycerol(16:1(9Z)/16:3(6Z,9Z,12Z)) [chloroplast] => Biomass: membrane lipids [cytoplasm] | several | - | - | -
phosphogluconate dehydrogenase | NADP+ + 6-Phospho-D-gluconate => CO2 + D-Ribulose 5-phosphate + NADPH | cytoplasm | - | G_305840 | -
phosphogluconate dehydrogenase | 6-Phospho-D-gluconate + NADP+ => CO2 + D-Ribulose 5-phosphate + NADPH | chloroplast | - | G_305840 | -
Phosphoribulokinase | D-Ribulose 5-phosphate + ATP => D-Ribulose 1,5-bisphosphate + H+ + ADP | chloroplast | - | G_307589 | -
Ribulose-1,5-bisphosphate oxygenase | D-Ribulose 1,5-bisphosphate + Oxygen => 3-Phospho-D-glycerate + 2 H+ + 2-Phosphoglycolate | chloroplast | - | G_500078 and G_500079 | -
Ribulose-1,5-bisphosphate carboxylase | CO2 + D-Ribulose 1,5-bisphosphate + H2O => 2 3-Phospho-D-glycerate + 2 H+ | chloroplast | - | G_500078 and G_500079 | -
ATP:Sulfate adenylyltransferase | Sulfate + H+ + ATP => Adenylyl sulfate + Diphosphate | cytoplasm | - | G_307974 | -
Ferredoxin-Nitrite Reductase | 8 H+ + Nitrite + 6 Ferredoxin (reduced) [2Fe-2S] => 6 Ferredoxin (oxidized) [2Fe-2S] + NH4+ + 2 H2O | cytoplasm | - | G_308097 | -
Lysine-tRNA ligase | tRNA(Lys) + L-Lysine + ATP => L-Lysyl-tRNA + AMP + Diphosphate | mitochondrion | - | G_308941 | -
GDP phosphohydrolase | GDP + H2O => H+ + GMP + Phosphate | cytoplasm | - | G_304114 | -
Enoyl-CoA hydratase (18:1(2E)) | (2E)-octadecenoyl-CoA + H2O => 3-hydroxyoctadecanoyl-CoA | peroxisome | - | G_301053 | -
3-hydroxacyl-CoA dehydrogenase (18:0) | 3-hydroxyoctadecanoyl-CoA + NAD+ => H+ + 3-oxo-octadecanoyl-CoA + NADH | peroxisome | - | G_301053 | -
Beta-ketoacyl CoA thiolase (18:0) | CoA + 3-oxo-octadecanoyl-CoA => Acetyl-CoA + Palmitoyl-CoA (C16:0) | peroxisome | - | G_308061 | -
Carnitine acyltransferase (Acetyl-CoA) | L-Carnitine + Acetyl-CoA => CoA + Acetyl-l-carnitine | peroxisome | - | G_304630 | -
Acyl-CoA oxidase (16:0) | FAD, oxidized + Palmitoyl-CoA (C16:0) => FADH2, reduced + (2E)-hexadecenoyl-CoA | peroxisome | - | G_301799 | -
Enoyl-CoA hydratase (16:1(2E)) | H2O + (2E)-hexadecenoyl-CoA => 3-hydroxyhexadecanoyl-CoA | peroxisome | - | G_301053 | -
3-hydroxacyl-CoA dehydrogenase (16:0) | NAD+ + 3-hydroxyhexadecanoyl-CoA => H+ + 3-oxo-hexadecanoyl-CoA + NADH | peroxisome | - | G_301053 | -
Beta-ketoacyl CoA thiolase (16:0) | CoA + 3-oxo-hexadecanoyl-CoA => Tetradecanoyl-CoA (C14:0) + Acetyl-CoA | peroxisome | - | G_308061 | -
Acyl-CoA oxidase (14:0) | Tetradecanoyl-CoA (C14:0) + FAD, oxidized => (2E)-tetradecenoyl-CoA + FADH2, reduced | peroxisome | - | G_301799 | -
Enoyl-CoA hydratase (14:1(2E)) | (2E)-tetradecenoyl-CoA + H2O => 3-hydroxytetradecanoyl-CoA | peroxisome | - | G_301053 | -
3-hydroxacyl-CoA dehydrogenase (14:0) | 3-hydroxytetradecanoyl-CoA + NAD+ => 3-oxo-tetradecanoyl-CoA + H+ + NADH | peroxisome | - | G_301053 | -
Beta-ketoacyl CoA thiolase (14:0) | 3-oxo-tetradecanoyl-CoA + CoA => Acetyl-CoA + Dodecanoyl-CoA (C12:0) | peroxisome | - | G_308061 | -
Acyl-CoA oxidase (12:0) | FAD, oxidized + Dodecanoyl-CoA (C12:0) => FADH2, reduced + (2E)-dodecaenoyl-CoA | peroxisome | - | G_301799 | -
Enoyl-CoA hydratase (12:1(2E)) | H2O + (2E)-dodecaenoyl-CoA => 3-hydroxydodecanoyl-CoA | peroxisome | - | G_301053 | -
3-hydroxacyl-CoA dehydrogenase (12:0) | NAD+ + 3-hydroxydodecanoyl-CoA => H+ + 3-oxo-dodecanoyl-CoA + NADH | peroxisome | - | G_301053 | -
Beta-ketoacyl CoA thiolase (12:0) | 3-oxo-dodecanoyl-CoA + CoA => Acetyl-CoA + Decanoyl-CoA | peroxisome | - | G_308061 | -
Acyl-CoA oxidase (10:0) | FAD, oxidized + Decanoyl-CoA => FADH2, reduced + (2E)-decenoyl-CoA | peroxisome | - | G_301799 | -
Enoyl-CoA hydratase (10:1(2E)) | H2O + (2E)-decenoyl-CoA => 3-hydroxydecanoyl-CoA | peroxisome | - | G_301053 | -
3-hydroxacyl-CoA dehydrogenase (10:0) | 3-hydroxydecanoyl-CoA + NAD+ => H+ + 3-oxo-decanoyl-CoA + NADH | peroxisome | - | G_301053 | -
Beta-ketoacyl CoA thiolase (10:0) | 3-oxo-decanoyl-CoA + CoA => Acetyl-CoA + Octanoyl-CoA (C8:0) | peroxisome | - | G_308061 | -
Lysophosphatidylethanolamine hydrolase (18:0) | H2O + 1-18:0-2-lysophosphatidylethanolamine => H+ + Octadecanoate (C18:0) + sn-Glycero-3-phosphoethanolamine | cytoplasm | - | G_301571 or G_310597 | -
Glycero-3-phosphoethanolamine glycerophosphohydrolase | sn-Glycero-3-phosphoethanolamine + H2O => H+ + Glycerol 3-phosphate + Ethanolamine | cytoplasm | - | G_309250 or G_309050 | -
long-chain acyl-CoA synthetase (18:0) | ATP + Octadecanoate (C18:0) + CoA => Octadecanoyl-CoA + AMP + Diphosphate | cytoplasm | - | G_310127 or G_301842 | -
Hypoxanthine dehydrogenase | NAD+ + Hypoxanthine + H2O => Xanthine + H+ + NADH | cytoplasm | - | G_305124 | -
Xanthine dehydrogenase | Xanthine + Oxygen + H2O => Hydrogen peroxide + Urate | cytoplasm | - | G_305124 | -
ATP:GDP phosphotransferase | ATP + GDP => ADP + GTP | cytoplasm | - | G_310484 or G_306883 | -
Delta-tocopherol cyclase | 2-Methyl-6-phytylquinol => delta_tocopherol | chloroplast | - | G_306194 | -
Phosphopantothenoylcysteine decarboxylase | (R)-4'-Phosphopantothenoyl-L-cysteine + H+ => CO2 + Pantetheine 4-phosphate | mitochondrion | - | G_301319 | -
Xylose isomerase | D-Xylose <=> D-Xylulose | cytoplasm | - | G_305244 | -
D-fructose-6-phosphate D-erythrose-4-phosphate-lyase | D-Fructose 6-phosphate + Phosphate => Acetyl phosphate + D-Erythrose 4-phosphate + H2O | cytoplasm | - | G_308127 | -
Prephenate dehydratase | H+ + Prephenate => CO2 + Phenylpyruvate + H2O | cytoplasm | - | G_304413 | -
fatty-acyl-ACP hydrolase (9Z, n-C16:1) | (9Z)-hexadecenoyl-[acyl-carrier protein] + H2O => H+ + Acyl-carrier protein + (9Z)-hexadecenoate | chloroplast | - | G_309713 | -
Nicotinate-nucleotide adenylyltransferase | H+ + ATP + Nicotinate D-ribonucleotide => Diphosphate + Deamino-NAD+ | cytoplasm | - | - | -
NAD synthase (glutamine-hydrolysing) | ATP + L-Glutamine + Deamino-NAD+ + H2O => NAD+ + H+ + AMP + Diphosphate + L-Glutamate | cytoplasm | - | G_301802 | -
dCMP aminohydrolase | H+ + dCMP + H2O => dUMP + NH4+ | cytoplasm | - | G_304891 | -
inositol-pentakisphosphate 2-kinase | ATP + 1D-myo-Inositol 1,3,4,5,6-pentakisphosphate => ADP + H+ + D-myo-inositol 1,2,3,4,5,6-pentakiphosphate | cytoplasm | - | G_308911 | -
Isocitrate dehydrogenase | NADP+ + Isocitrate => NADPH + 2-Oxoglutarate + CO2 | mitochondrion | - | G_302582 or G_307816 | -
ATP citrate synthase | ATP + CoA + Citrate => ADP + Oxaloacetate + Acetyl-CoA + Phosphate | cytoplasm | - | G_301890 | -
long-chain acyl-CoA synthetase (14:0) | ATP + CoA + Tetradecanoate (C14:0) => AMP + Diphosphate + Tetradecanoyl-CoA (C14:0) | cytoplasm | - | G_310127 or G_301842 | -
Pyrophosphate-fructose 6-phosphate 1-phosphotransferase | Diphosphate + D-Fructose 6-phosphate <=> H+ + D-Fructose 1,6-bisphosphate + Phosphate | cytoplasm | - | G_307263 | -
Valine-tRNA ligase, chloroplast | L-Valine + tRNA(Val) + ATP => L-Valyl-tRNA(Val) + Diphosphate + AMP | chloroplast | - | G_302364 | -
Enoyl-CoA hydratase (8:1)(2E) | (2E)-octenoyl-CoA + H2O => 3-hydroxyoctanoyl-CoA | mitochondrion | - | G_307969 or G_309435 | -
3-hydroxacyl-CoA dehydrogenase (8:0) | 3-hydroxyoctanoyl-CoA + NAD+ => NADH + 3-oxo-octanoyl-CoA + H+ | mitochondrion | - | (G_307969 or G_300949) or G_307814 | -
Beta-ketoacyl CoA thiolase (8:0) | CoA + 3-oxo-octanoyl-CoA => Acetyl-CoA + Hexanoyl-CoA | mitochondrion | - | G_302239 or G_306012 | -
Phosphatidate phosphatase (16:0/16:0) | H2O + 1-hexadecanoyl-2-hexadecanoyl-sn-glycerol-3-phosphate => Phosphate + 1,2-Diacyl-sn-glycerol(16:0/16:0) | cytoplasm | - | (G_309510 or G_302974) or G_311170 | -
Diacylglycerol kinase(16:0/16:0) | ATP + 1,2-Diacyl-sn-glycerol(16:0/16:0) => ADP + H+ + 1-hexadecanoyl-2-hexadecanoyl-sn-glycerol-3-phosphate | cytoplasm | - | G_306525 | -
aspartate---ammonia ligase | ATP + NH4+ + L-Aspartate => H+ + AMP + Diphosphate + L-Asparagine | cytoplasm | - | G_303643 or G_307824 | -
asparaginase | L-Asparagine + H2O => NH4+ + L-Aspartate | cytoplasm | - | G_300115 | -
asparagine synthetase | ATP + L-Glutamine + L-Aspartate + H2O => H+ + AMP + Diphosphate + L-Asparagine + L-Glutamate | cytoplasm | - | G_305454 | -
Phosphatidate phosphatase (18:0/18:1(9Z)) | 1-octadecanoyl-2-9-octadecenoyl-sn-glycerol-3-phosphate + H2O => 1,2-Diacyl-sn-glycerol(18:0/18:1(9Z)) + Phosphate | cytoplasm | - | (G_309510 or G_302974) or G_311170 | -
Diacylglycerol kinase(18:0/18:1(9Z)) | 1,2-Diacyl-sn-glycerol(18:0/18:1(9Z)) + ATP => ADP + H+ + 1-octadecanoyl-2-9-octadecenoyl-sn-glycerol-3-phosphate | cytoplasm | - | G_306525 | -
CDP-ethanolamine: diacylglycerol ethanolamine phosphotransferase (18:0/18:1(9Z)) | 1,2-Diacyl-sn-glycerol(18:0/18:1(9Z)) + CDP-ethanolamine => CMP + H+ + Phosphatidylethanolamine(18:0/18:1(9Z)) | cytoplasm | - | G_302316 or G_303599 | -
Phospholipase D (18:0/18:1(9Z)) (phosphatidylethanolamine) | Phosphatidylethanolamine(18:0/18:1(9Z)) + H2O => H+ + 1-octadecanoyl-2-9-octadecenoyl-sn-glycerol-3-phosphate + Ethanolamine | cytoplasm | - | G_301896 or G_308342 | -
Diacylglycerol kinase(16:0/18:1(9Z)) | ATP + 1,2-Diacyl-sn-glycerol(16:0/18:1(9Z)) => ADP + H+ + 1-hexadecanoyl-2-9-octadecenoyl-sn-glycerol-3-phosphate | cytoplasm | - | G_306525 | -
Phosphatidate phosphatase (16:0/18:1(9Z)) | H2O + 1-hexadecanoyl-2-9-octadecenoyl-sn-glycerol-3-phosphate => Phosphate + 1,2-Diacyl-sn-glycerol(16:0/18:1(9Z)) | cytoplasm | - | (G_309510 or G_302974) or G_311170 | -
Phosphatidate phosphatase (18:0/18:0) | 1-octadecanoyl-2-octadecanoyl-sn-glycerol-3-phosphate + H2O => Phosphate + 1,2-Diacyl-sn-glycerol(18:0/18:0) | cytoplasm | - | (G_309510 or G_302974) or G_311170 | -
Diacylglycerol kinase(18:0/18:0) | ATP + 1,2-Diacyl-sn-glycerol(18:0/18:0) => ADP + H+ + 1-octadecanoyl-2-octadecanoyl-sn-glycerol-3-phosphate | cytoplasm | - | G_306525 | -
Phosphatidate phosphatase (16:1(9Z)/16:1(9Z)) | 1-9-hexadecenoyl-2-9-hexadecenoyl-sn-glycerol-3-phosphate + H2O => Phosphate + 1,2-Diacyl-sn-glycerol(16:1(9Z)/16:1(9Z)) | cytoplasm | - | (G_309510 or G_302974) or G_311170 | -
Diacylglycerol kinase(16:1(9Z)/16:1(9Z)) | ATP + 1,2-Diacyl-sn-glycerol(16:1(9Z)/16:1(9Z)) => ADP + H+ + 1-9-hexadecenoyl-2-9-hexadecenoyl-sn-glycerol-3-phosphate | cytoplasm | - | G_306525 | -
Pyridoxamine:oxygen oxidoreductase (deaminating) | Pyridoxamine + Oxygen + H2O => Hydrogen peroxide + NH4+ + Pyridoxal | cytoplasm | - | G_310444 | -
Diacylglycerol kinase(14:0/14:0) | ATP + 1,2-Diacyl-sn-glycerol(14:0/14:0) => ADP + H+ + 1-tetradecanoyl-2-tetradecanoyl-sn-glycerol-3-phosphate | cytoplasm | - | G_306525 | -
Phosphatidate phosphatase (14:0/14:0) | 1-tetradecanoyl-2-tetradecanoyl-sn-glycerol-3-phosphate + H2O => Phosphate + 1,2-Diacyl-sn-glycerol(14:0/14:0) | cytoplasm | - | (G_309510 or G_302974) or G_311170 | -
Pyridoxamine-5-phosphate phosphohydrolase | Pyridoxamine phosphate + H2O => Pyridoxamine + Phosphate | cytoplasm | - | G_302248 or G_302054 | -
ATP:pyridoxamine 5-phosphotransferase | Pyridoxamine + ATP => ADP + H+ + Pyridoxamine phosphate | cytoplasm | - | G_304972 | -